One subsystem of TBhypo3838_SEED_model (joshamilton/Hamilton_acI_2017), a genome-scale metabolic model of an organism or community that the file does not name: 3 reactions and 3 genes.
The model file names no subsystems; reactions are grouped by the subsystem or pathway that their identifiers have in BiGG, VMH, KEGG or MetaCyc, so a group may be only a fragment of its pathway.

1. L-Tryptophan decarboxy-lyase, EC 4.1.1.28
   L-Tryptophan + H+ → Tryptamine + CO2  (cytosol_0)
   Genes: TBhypo3838_CDS_798

2. 3-Hydroxy-L-kynurenine hydrolase, EC 3.7.1.3
   H2O + 3-Hydroxy-L-kynurenine → H+ + 3-Hydroxyanthranilate + L-Alanine  (cytosol_0)
   Genes: TBhypo3838_CDS_748

3. L-tryptophan:oxygen 2,3-oxidoreductase (decyclizing), EC 1.13.11.11
   L-Tryptophan + O2 → N-Formylkynurenine  (cytosol_0)
   Genes: TBhypo3838_CDS_749

Genes: TBhypo3838_CDS_798, TBhypo3838_CDS_748, TBhypo3838_CDS_749

Subsystem: Tryptophan metabolism